Nitrogen cycle - Billgrantia sulfidoxydans
KEGG pathway hsx01310
Organism: Billgrantia sulfidoxydans (Prokaryotes > Bacteria > other Gammaproteobacteria > Billgrantia)
The steps and any description are KEGG's general ones. This genome's genes are matched to them by orthology.
Class: Pathway map

Denitrification, nitrate => nitrogen (module M00529, complete in this genome)
(1) Nitrate => Nitrite. Nitrite + Acceptor + H2O <=> Nitrate + Reduced acceptor (R00798, EC 1.7.99.-). Catalysed by nitrate reductase / nitrite oxidoreductase, alpha subunit: HNO51_01215; nitrate reductase / nitrite oxidoreductase, beta subunit: narH (HNO51_01220); assimilatory nitrate reductase catalytic subunit: HNO51_05575; nitrate reductase gamma subunit: narI (HNO51_01230); nitrate reductase (cytochrome), electron transfer subunit: HNO51_19165.
(2) Nitrite => Nitric oxide. Nitric oxide + H2O + Ferricytochrome c <=> Nitrite + Ferrocytochrome c + H+ (R00783, EC 1.7.2.1). Catalysed by nitrite reductase (NO-forming): nirK (HNO51_01730); nitrite reductase (NO-forming) / hydroxylamine reductase: HNO51_00615. Alternatively: Nitric oxide + H2O + Oxidized azurin <=> Nitrite + Reduced azurin + H+ (R00785, EC 1.7.2.1). Catalysed by nitrite reductase (NO-forming): nirK; nitrite reductase (NO-forming) / hydroxylamine reductase: HNO51_00615.
(3) Nitric oxide => Nitrous oxide. 2 Nitric oxide + 2 Ferrocytochrome c + 2 H+ <=> Nitrous oxide + 2 Ferricytochrome c + H2O (R00294, EC 1.7.2.5). Catalysed by nitric oxide reductase subunit C: HNO51_01135; nitric oxide reductase subunit B: HNO51_01140.
(4) Nitrous oxide => Nitrogen. Nitrogen + 2 Ferricytochrome c + H2O <=> Nitrous oxide + 2 Ferrocytochrome c + 2 H+ (R02804, EC 1.7.2.4). Catalysed by nitrous-oxide reductase: HNO51_00665.

Dissimilatory nitrate reduction, nitrate => ammonia (module M00530, complete in this genome)
(1) Nitrate => Nitrite. Reaction R00798 (HNO51_01215, narH, HNO51_05575, narI, HNO51_19165), as in step 1 of module M00529. Alternatively: Nitrate + Hydroquinone <=> Nitrite + Quinone + H2O (R09497, EC 1.7.5.1). Catalysed by nitrate reductase / nitrite oxidoreductase, alpha subunit: HNO51_01215; nitrate reductase / nitrite oxidoreductase, beta subunit: narH; nitrate reductase gamma subunit: narI.
(2) Nitrite => Ammonia. Ammonia + 3 NAD+ + 2 H2O <=> Nitrite + 3 NADH + 3 H+ (R00787, EC 1.7.1.15, 1.7.1.4). Catalysed by nitrite reductase (NADH) large subunit: nirB (HNO51_05555); nitrite reductase (NADH) small subunit: nirD (HNO51_05550); nitrite reductase [NAD(P)H] large subunit: HNO51_05560.

Modules complete in this genome
  Denitrification, nitrate => nitrogen (M00529)
  Dissimilatory nitrate reduction, nitrate => ammonia (M00530)
